One subsystem of Published model iVM679, a genome-scale metabolic model of an organism that the file does not name: 1 reaction.
The model file names no subsystems; reactions are grouped by the subsystem or pathway that their identifiers have in BiGG, VMH, KEGG or MetaCyc, so a group may be only a fragment of its pathway.

- 1p3h5c + h2o + h ⇌ 4hglusa in the cytoplasm. L-1-Pyrroline-3-hydroxy-5-carboxylate spontaneous conversion to L-4-Hydroxyglutamate semialdehyde, no gene assigned.

Subsystem: Glyoxylate Biosynthesis